Fatty acid synthesis in Latilactobacillus curvatus
Subsystem of Latilactobacillus_curvatus_ELA204029_testmultiplegenomes (TheMEMOLab/SalmonMicrobialGenomeAtlas_SMGA), a genome-scale metabolic model of Latilactobacillus curvatus. It holds 6 reactions and 1 gene.

1. acyl-[acyl-carrier-protein] synthetase (n-C14:0) (AACPS1), EC 6.2.1.20
   acyl carrier protein + ATP + tetradecanoate (n-C14:0) → AMP + Myristoyl-ACP (n-C14:0ACP) + Diphosphate  (cytosol)

2. acyl-[acyl-carrier-protein] synthetase  (n-C14:1) (AACPS2), EC 6.2.1.20
   acyl carrier protein + ATP + tetradecenoate (n-C14:1) → AMP + Diphosphate + cis-tetradec-7-enoyl-[acyl-carrier protein] (n-C14:1)  (cytosol)
   Genes: Latilactobacillus_curvatus_ELA204029__testmultiplegenomes.RAST.CDS.493

3. acyl-[acyl-carrier-protein] synthetase  (n-C16:1) (AACPS4)
   acyl carrier protein + ATP + Hexadecenoate (n-C16:1) → AMP + cis-hexadec-9-enoyl-[acyl-carrier protein] (n-C16:1) + Diphosphate  (cytosol)
   Genes: Latilactobacillus_curvatus_ELA204029__testmultiplegenomes.RAST.CDS.493

4. acyl-[acyl-carrier-protein] synthetase  (n-C12:0) (AACPS7), EC 6.2.1.
   acyl carrier protein + ATP + laurate → AMP + Dodecanoyl-ACP (n-C12:0ACP) + Diphosphate  (cytosol)
   Genes: Latilactobacillus_curvatus_ELA204029__testmultiplegenomes.RAST.CDS.493

5. 3-hydroxy-myristoyl-ACP synthesis (KAS16)
   Dodecanoyl-ACP (n-C12:0ACP) + 2 proton + Malonyl-[acyl-carrier protein] + Nicotinamide adenine dinucleotide phosphate - reduced → (R)-3-Hydroxytetradecanoyl-[acyl-carrier protein] + acyl carrier protein + Carbon dioxide + Nicotinamide adenine dinucleotide phosphate  (cytosol)

6. acyl-[acyl-carrier-protein] synthetase  (n-C10:0) (AACPS8), EC 6.2.1.20
   acyl carrier protein + ATP + Decanoate (n-C10:0) → AMP + Decanoyl-ACP (n-C10:0ACP) + Diphosphate  (cytosol)
   Genes: Latilactobacillus_curvatus_ELA204029__testmultiplegenomes.RAST.CDS.493